Urea cycle in Mycobacterium abscessus 9808
Subsystem of AGORA2 Mycobacterium abscessus 9808, a genome-scale metabolic model of Mycobacterium abscessus 9808, version 2.01. It holds 6 reactions and 9 genes.
Reactions are grouped by the subsystem they have in other AGORA2 strains.

1. N-acetylglutamate synthase, EC 2.3.1.1
   Acetyl-CoA + L-glutamate => N-acetyl-L-glutamate(2-) + CoA + H+  (cytoplasm)
   Genes: 1246644.3.3094_19_1.peg or 1246644.3.3094_19_1.peg
   MetaNetX MNXR30582

2. Acetylornithine deacetylase, reversible, EC 3.5.1.14, 3.5.1.16
   N(2)-acetyl-L-ornithine + H2O <=> Acetate + Ornithine  (cytoplasm)
   Genes: 1246644.3.1641_14.peg or 1246644.3.2543_8.peg or 1246644.3.3035_8.peg or 1246644.3.3096_8.peg or 1246644.3.96_14.peg
   MetaNetX MNXR30607

3. ornithine carbamoyltransferase, EC 2.1.3.3
   Carbamoyl phosphate + Ornithine <=> L-citrulline + H+ + phosphate  (cytoplasm)
   Genes: 1246644.3.3097_21.peg
   MetaNetX MNXR51003

4. Ornithine Decarboxylase, EC 4.1.1.17
   H+ + Ornithine => CO2 + Putrescine  (cytoplasm)
   Genes: D498_RS0117195
   Rhea 22967; KEGG R00670; MetaNetX MNXR102209

5. N-acetyl-g-glutamyl-phosphate reductase, EC 1.2.1.38
   2-acetamido-5-oxopentanoate + NADP+ + phosphate <=> N-acetyl-L-gamma-glutamyl phosphate(3-) + H+ + NADPH  (cytoplasm)
   Genes: 1246644.3.3095_5.peg
   MetaNetX MNXR571

6. L-Glutamate 5-Semialdehyde Dehydratase (Spontaneous)
   L-Glutamate 5-semialdehyde => 1-Pyrroline-5-carboxylate + H2O + H+  (cytoplasm)
   Rhea 28237; KEGG R03314; MetaNetX MNXR99897